One subsystem of AGORA2 Lactobacillus rhamnosus ATCC 8530, a genome-scale metabolic model of Lactobacillus rhamnosus ATCC 8530, version 2.01: 7 reactions and 8 genes.
Reactions are grouped by the subsystem they have in other AGORA2 strains.

- D-Glutamate <=> L-glutamate in the cytoplasm. glutamate racemase (EC 5.1.1.3), encoded by 1088720.3.763.peg. MetaNetX MNXR31606.
- ATP + L-glutamate + H+ <=> ADP + L-Glutamyl 1-phosphate in the cytoplasm. ATP:L-glutamate 1-phosphotransferase, encoded by WP_005688723.1 or LRHK_RS04370.
- ATP + L-glutamate + Ammonium => ADP + L-glutamine + H+ + phosphate in the cytoplasm. Glutamine Synthetase (EC 6.3.1.2), encoded by 1088720.3.1608_18.peg. Rhea 16172; KEGG R00253; MetaNetX MNXR100024.
- 2 L-glutamate + NADP+ <=> 2-Oxoglutarate + L-glutamine + H+ + NADPH in the cytoplasm. L-Glutamate:NADP+ oxidoreductase (transaminating) (EC 1.4.1.13), encoded by LRHK_RS11500 and LRHK_RS11505. MetaNetX MNXR31609.
- L-glutamate + H2O + NADP+ <=> 2-Oxoglutarate + H+ + NADPH + Ammonium in the cytoplasm. glutamate dehydrogenase (NADP) (EC 1.4.1.4), encoded by 1088720.3.590_8.peg. MetaNetX MNXR82980.
- 2-Oxoglutarate + L-glutamine + H+ + NADH => 2 L-glutamate + NAD+ in the cytoplasm. glutamate synthase (NADH2) (EC 1.4.1.13), encoded by 1088720.3.2455_1.peg. MetaNetX MNXR31608.
- L-glutamate + H+ => 4-Aminobutanoate + CO2 in the cytoplasm. Glutamate Decarboxylase (EC 4.1.1.15), no gene assigned. Rhea 17788; KEGG R00261; MetaNetX MNXR95942.

Genes: WP_005688723.1, LRHK_RS04370, 1088720.3.1608_18.peg, 1088720.3.590_8.peg, LRHK_RS11500, LRHK_RS11505, 1088720.3.763.peg, 1088720.3.2455_1.peg

Subsystem: Glutamate metabolism